Glycerophospholipid metabolism in an organism or community that the file does not name
Subsystem of acAMD-5_SEED_model (celawson87/reverseEcology), a genome-scale metabolic model of an organism or community that the file does not name. It holds 3 reactions and 3 genes.
The model file names no subsystems; reactions are grouped by the subsystem or pathway that their identifiers have in BiGG, VMH, KEGG or MetaCyc, so a group may be only a fragment of its pathway.

1. sn-Glycero-3-phosphoethanolamine glycerophosphohydrolase (rxn01073_c0), EC 3.1.4.2
   H2O + Glycerophosphoethanolamine => Aminoethanol + Glycerol-3-phosphate  (cytosol_0)
   Genes: kb|g.261693.CDS.1122 or kb|g.261693.CDS.740

2. sn-Glycerol-3-phosphate:(acceptor) 2-oxidoreductase (rxn00616_c0), EC 1.1.99.5
   FAD + Glycerol-3-phosphate <=> FADH2 + Glycerone-phosphate  (cytosol_0)
   Genes: kb|g.261693.CDS.162

3. sn-Glycero-3-phosphocholine glycerophosphohydrolase (rxn00758_c0), EC 3.1.4.2
   Glycerophosphocholine + H2O => Glycerol-3-phosphate + Choline  (cytosol_0)
   Genes: kb|g.261693.CDS.1122 or kb|g.261693.CDS.740

Genes: kb|g.261693.CDS.1122, kb|g.261693.CDS.740, kb|g.261693.CDS.162